De Novo Triacylglycerol Biosynthesis TG(a-25:0/21:0/17:0) (PW164847)

Organism: Bos taurus
Category: Metabolic
Propagated by homology from PW039935

Summary:
A triglyceride (TG, triacylglycerol, TAG, or triacylglyceride) is an ester derived from glycerol and three fatty acids. Triglycerides are the main constituents of body fat in humans and other animals, as well as vegetable fat. They are also present in the blood to enable the bidirectional transference of adipose fat and blood glucose from the liver, and are a major component of human skin oils. (Wikipedia) De novo biosynthesis of triglycerides is also known as the phosphatidic acid pathway, and it is mainly associated with the liver and adipose tissue. All membrane-localized enzymes are coloured dark green in the image. First, dihydroxyacetone phosphate (or glycerone phosphate) from glycolysis is used by the cytosolic enzyme glycerol-3-phosphate dehydrogenase [NAD(+)] to synthesize sn-glycerol 3-phosphate. Second, the mitochondrial outer membrane enzyme glycerol-3-phosphate acyltransferase esterifies an acyl-group to the sn-1 position of sn-glycerol 3-phosphate to form 1-acyl-sn-glycerol 3-phosphate (lysophosphatidic acid or LPA). The next three steps are localized to the endoplasmic reticulum membrane. The enzyme 1-acyl-sn-glycerol-3-phosphate acyltransferase converts LPA into phosphatidic acid (1,2-diacyl-sn-glycerol 3-phosphate) by esterifying an acyl-group to the sn-2 position of the glycerol backbone. Next, magnesium-dependent phosphatidate phosphatase catalyzes the conversion of phosphatidic acid into diacylglycerol. Last, the enzyme diacylglycerol O-acyltransferase synthesizes triacylglycerol from diacylglycerol and a fatty acyl-CoA.

Reactions among these elements:
1. Dihydroxyacetone phosphate + NADH => Glycerol 3-phosphate + NAD; catalysed by Glycerol-3-phosphate dehydrogenase [NAD(+)], cytoplasmic (GPD1)
2. Anteisopentacosanoyl-CoA + Glycerol 3-phosphate => Coenzyme A + LysoPA(a-25:0/0:0); catalysed by Glycerol-3-phosphate acyltransferase (GNPAT)
3. LysoPA(a-25:0/0:0) + Heneicosanoyl-CoA => Coenzyme A + PA(a-25:0/21:0); catalysed by 1-Acyl-sn-glycerol-3-phosphate acyltransferase
4. PA(a-25:0/21:0) + Water => DG(a-25:0/21:0/0:0) + Phosphate; catalysed by Phosphatidate phosphatase
5. DG(a-25:0/21:0/0:0) + Heptadecanoyl-CoA => TG(a-25:0/21:0/17:0) + Coenzyme A; catalysed by Diacylglycerol O-acyltransferase

Proteins:
Glycerol-3-phosphate dehydrogenase [NAD(+)], cytoplasmic (GPD1, Q5EA88)

Metabolites:
Anteisopentacosanoyl-CoA; Coenzyme A; DG(a-25:0/21:0/0:0); Dihydroxyacetone phosphate; Glycerol 3-phosphate; Heneicosanoyl-CoA; Heptadecanoyl-CoA; Hydrogen Ion; LysoPA(a-25:0/0:0); NAD; NADH; PA(a-25:0/21:0); Phosphate; TG(a-25:0/21:0/17:0); Water